Helicobacter pylori 26695 (SystemsBioinformatics/cbmpy): Exchange and demand reactions
Organism: Helicobacter pylori 26695
77 reactions.

Boundary reactions, extracellular space, both ways: Pimelate; Protoheme; Phosphate; D-Alanine; L-Alanine; L-Arginine; Fe2+; Fe3+; H+; L-Histidine; L-Isoleucine; L-Leucine; L-Methionine; Ammonium; Sulfate; Thiamin; L-Valine.

Boundary reactions, extracellular space, leaves the system: L-Phenylalanine; Acrylamide; Acetate; Acetoacetate; Acetaldehyde; Acetamide; Adenine; Adenosine; 2-Oxoglutarate; L-Asparagine; L-Aspartate; Citrate; CO2; L-Cysteine; Cytidine; Deoxyadenosine; Deoxycytidine; Deoxyuridine; Ethanol; Formate; Fumarate; D-Galactose; D-Glucose; L-Glutamine; L-Glutamate; Glycine; Guanosine; Guanine; H2; Carbonic acid; H2O; Hypoxanthine; L-Lactate; L-Lysine; L-Malate; Sodium; Nickel; NMN; Nitrite; Nitrate; Nitric oxide; Ornithine; Orotate; L-Proline; Pyruvate; D-Serine; L-Serine; Succinate; L-Threonine; Thymidine; L-Tryptophan; L-Tyrosine; Uracil; Urea; Uridine; Xanthine.

Boundary reactions, cytosol, leaves the system: 4-hydroxy-5-methyl-3(2H)-furanone.

Boundary reactions, extracellular space, enters the system: O2.

Boundary reactions, cytosol, both ways: S-Adenosyl-L-homocysteine; S-Adenosyl-4-methylthio-2-oxobutanoate.